One subsystem of 480.269 (emmamglass/ProbioticsAndWomensHealth), a genome-scale metabolic model of Moraxella catarrhalis: 11 reactions and 10 genes.
The model file names no subsystems; reactions are grouped by the subsystem or pathway that their identifiers have in BiGG, VMH, KEGG or MetaCyc, so a group may be only a fragment of its pathway.
Identifiers like mmd:GYY_08350 are KEGG genes, often of other species, which seem to stand in for this genome's matching genes.

1. carbon-monoxide,water:ferredoxin oxidoreductase, EC 1.2.7.4
   CO2 + 3 H+ + Reducedferredoxin <-> CO + H2O + Oxidizedferredoxin  (cytosol)
   Genes: mmd:GYY_08350

2. Methylamine:L-glutamate N-methyltransferase, EC 2.1.1.21
   Methanamine + L-Glutamate <-> N-Methyl-L-glutamate + NH3  (cytosol)
   Genes: tee:Tel_14685

3. L-glutamate:coenzyme F420-0 ligase (GDP-forming), EC 6.3.2.31
   10-[(2S,3S,4R)-5-{[(1S)-1-carboxylatoethyl phosphonato]oxy}-2,3,4-trihydroxypentyl]-8-hydroxy- 2,4-dioxo-2H,3H,4H,10H-pyrimido[4,5-b]quinolin-3-ide + L-Glutamate + GTP -> Coenzyme F420-1 + Phosphate + GDP + H+  (cytosol)
   Genes: ttr:Tter_1856

4. L-glutamate:coenzyme F420-1 ligase (GDP-forming), EC 6.3.2.34
   Coenzyme F420-1 + L-Glutamate + GTP -> Coenzyme F420 + Phosphate + GDP + H+  (cytosol)
   Genes: ttr:Tter_1856

5. Fructose-Bisphosphate Aldolase, Putative, EC 4.1.2.13
   Glycerone-phosphate + Glyceraldehyde3-phosphate <-> D-fructose-1,6-bisphosphate  (cytosol)
   Genes: mct:MCR_1028

6. Fructose-1,6-Bisphosphatase, Putative / D-Fructose-1,6-Bisphosphate 1-Phosphohydrolase, Putative / Fbpase, Putative, EC 3.1.3.11
   H2O + D-fructose-1,6-bisphosphate <-> Phosphate + D-fructose-6-phosphate  (cytosol)
   Genes: mcat:MC25239_00420

7. RXN-2962, EC 1.-.-.-, 1.1.1.284
   S-(Hydroxymethyl)glutathione + NAD <-> NADH + H+ + S-Formylglutathione  (cytosol)
   Genes: mct:MCR_0444

8. S-FORMYLGLUTATHIONE-HYDROLASE-RXN, EC 3.1.2.12
   S-Formylglutathione + H2O <-> GSH + Formate + H+  (cytosol)
   Genes: mct:MCR_0445

9. Formate dehydrogenase (NADP+), EC 1.17.1.10, 1.2.1.43
   NADP + Formate -> NADPH + CO2  (cytosol)
   Genes: dao:Desac_2111

10. rxn07849, EC 1.2.99.5
   Formylmethanofuran + H2O <-> Methanofuran + Formate  (cytosol)
   Genes: afu:AF_0433

11. 5,10-methylenetetrahydromethanopterin:glycine hydroxymethyltransferase, EC 2.1.2.-, 2.1.2.1
   H4MPT + L-Serine <-> 5,10-Methylenetetrahydromethanopterin + H2O + Glycine  (cytosol)
   Genes: mct:MCR_1625

Subsystem: Methane metabolism